Pathway: Methane metabolism - Shewanella baltica BA175
KEGG pathway sbb00680
Organism: Shewanella baltica BA175 (Prokaryotes > Bacteria > other Gammaproteobacteria > Shewanella)
Derived from the reference map by orthology, which does not show that the pathway is active here.
Class: Metabolism > Energy metabolism

[Serine biosynthesis, glycerate-3P => serine (module M00020, complete in this genome)]
1. 3-Phospho-D-glycerate => 3-Phosphonooxypyruvate. 3-Phospho-D-glycerate + NAD+ <=> 3-Phosphonooxypyruvate + NADH + H+ (R01513, EC 1.1.1.95). Catalysed by D-3-phosphoglycerate dehydrogenase / 2-oxoglutarate reductase: Sbal175_0864.
2. 3-Phosphonooxypyruvate => O-Phospho-L-serine. O-Phospho-L-serine + 2-Oxoglutarate <=> 3-Phosphonooxypyruvate + L-Glutamate (R04173, EC 2.6.1.52). Catalysed by phosphoserine aminotransferase: Sbal175_2120.
3. O-Phospho-L-serine => L-Serine. O-Phospho-L-serine + H2O <=> L-Serine + Orthophosphate (R00582, EC 3.1.3.3). Catalysed by phosphoserine phosphatase: Sbal175_1144.

[Formaldehyde assimilation, serine pathway (module M00346, partly present)]
1. Glycine => L-Serine. 5,10-Methylenetetrahydrofolate + Glycine + H2O <=> Tetrahydrofolate + L-Serine (R00945, EC 2.1.2.1). Catalysed by glycine hydroxymethyltransferase: Sbal175_1200.
2. L-Serine => Hydroxypyruvate. L-Serine + Glyoxylate <=> Hydroxypyruvate + Glycine (R00588, EC 2.6.1.45). Catalysed by alanine-glyoxylate transaminase / serine-glyoxylate transaminase / serine-pyruvate transaminase: Sbal175_0381.
3. Hydroxypyruvate => D-Glycerate. D-Glycerate + NAD+ <=> Hydroxypyruvate + NADH + H+ (R01388, EC 1.1.1.29). Catalysed by glycerate dehydrogenase: Sbal175_3280.
4. D-Glycerate => 2-Phospho-D-glycerate. Reaction R08572. No gene is listed for this step.
5. 2-Phospho-D-glycerate <=> Phosphoenolpyruvate. 2-Phospho-D-glycerate <=> Phosphoenolpyruvate + H2O (R00658, EC 4.2.1.11). Catalysed by enolase 1/2/3: Sbal175_1225.
6. Phosphoenolpyruvate => Oxaloacetate. Orthophosphate + Oxaloacetate <=> H2O + Phosphoenolpyruvate + CO2 (R00345, EC 4.1.1.31). Catalysed by phosphoenolpyruvate carboxylase: Sbal175_0284.
7. Oxaloacetate => (S)-Malate. (S)-Malate + NAD+ <=> Oxaloacetate + NADH + H+ (R00342, EC 1.1.1.37). Catalysed by malate dehydrogenase: Sbal175_3606.
8. (S)-Malate => L-Malyl-CoA. Reaction R01256. No gene is listed for this step.
9. L-Malyl-CoA => Glyoxylate. Reaction R00473. No gene is listed for this step.
10. Glyoxylate => Glycine. Reaction R00588 (Sbal175_0381), as in step 2 of module M00346.

[Formaldehyde assimilation, xylulose monophosphate pathway (module M00344, partly present)]
1. Formaldehyde => Glycerone. Reaction R01440. No gene is listed for this step.
2. Glycerone => Glycerone phosphate. Reaction R01011. No gene is listed for this step.
3. Glycerone phosphate <=> D-Fructose 1,6-bisphosphate. D-Fructose 1,6-bisphosphate <=> Glycerone phosphate + D-Glyceraldehyde 3-phosphate (R01068, EC 4.1.2.13). Catalysed by fructose-bisphosphate aldolase, class II: Sbal175_3443.
4. D-Fructose 1,6-bisphosphate => D-Fructose 6-phosphate. D-Fructose 1,6-bisphosphate + H2O <=> D-Fructose 6-phosphate + Orthophosphate (R00762, EC 3.1.3.11). Catalysed by fructose-1,6-bisphosphatase I: Sbal175_3643.

[Further reactions]
* Acetate <=> Acetyl phosphate. ATP + Acetate <=> ADP + Acetyl phosphate (R00315, EC 2.7.2.1). Catalysed by acetate kinase: Sbal175_1673.
* Acetyl phosphate <=> Acetyl-CoA. Acetyl-CoA + Orthophosphate <=> CoA + Acetyl phosphate (R00230, EC 2.3.1.8). Catalysed by phosphate acetyltransferase: Sbal175_1672.
* Acetate <=> Acetyl-CoA. ATP + Acetate + CoA <=> AMP + Diphosphate + Acetyl-CoA (R00235, EC 6.2.1.1). Catalysed by acetyl-CoA synthetase: Sbal175_2590.
* (2R)-3-Sulfolactate => 3-Sulfopyruvate. (2R)-3-Sulfolactate + NAD+ <=> 3-Sulfopyruvate + NADH + H+ (R07136, EC 1.1.1.37). Catalysed by malate dehydrogenase: Sbal175_3606.
* L-Serine => 5,10-Methylenetetrahydromethanopterin. L-Serine + 5,6,7,8-Tetrahydromethanopterin <=> 5,10-Methylenetetrahydromethanopterin + Glycine + H2O (R09099, EC 2.1.2.1). Catalysed by glycine hydroxymethyltransferase: Sbal175_1200.
* 2-Phospho-D-glycerate <=> 3-Phospho-D-glycerate (R01518, EC 5.4.2.12). Catalysed by 2,3-bisphosphoglycerate-independent phosphoglycerate mutase: Sbal175_0047.
* Formate => CO2. Formate + NAD+ <=> H+ + CO2 + NADH (R00519, EC 1.17.1.9). Catalysed by formate dehydrogenase major subunit: Sbal175_0269, Sbal175_0273, Sbal175_3399; formate dehydrogenase iron-sulfur subunit: Sbal175_0268, Sbal175_0272; formate dehydrogenase subunit gamma: Sbal175_0267, Sbal175_0271.
* Pyruvate => Phosphoenolpyruvate. ATP + Pyruvate + H2O <=> AMP + Phosphoenolpyruvate + Orthophosphate (R00199, EC 2.7.9.2). Catalysed by pyruvate, water dikinase: Sbal175_1890.
* Coenzyme F420 => Coenzyme F420-3. ATP + Coenzyme F420 + L-Glutamate <=> ADP + Coenzyme F420-3 + Orthophosphate (R09401, EC 6.3.2.32). Catalysed by gamma-F420-2:alpha-L-glutamate ligase: Sbal175_2505.
* S-(Hydroxymethyl)glutathione => S-Formylglutathione. S-(Hydroxymethyl)glutathione + NAD+ <=> S-Formylglutathione + NADH + H+ (R06983, EC 1.1.1.284). Catalysed by S-(hydroxymethyl)glutathione dehydrogenase / alcohol dehydrogenase: Sbal175_1961.
* S-Formylglutathione => Formate. S-Formylglutathione + H2O <=> Formate + Glutathione (R00527, EC 3.1.2.12). Catalysed by S-formylglutathione hydrolase: Sbal175_1962.
* Trimethylamine N-oxide => Trimethylamine. Trimethylamine + 2 Ferricytochrome c + H2O <=> Trimethylamine N-oxide + 2 Ferrocytochrome c + 2 H+ (R02560, EC 1.7.2.3). Catalysed by trimethylamine-N-oxide reductase (cytochrome c): Sbal175_1153.

[Other genes on the map]
* Sbal175_1154: trimethylamine-N-oxide reductase c-type cytochrome TorC [K03532]
* Sbal175_1152: Chaperone protein torD [K03533]

[Modules complete in this genome]
* Serine biosynthesis, glycerate-3P => serine (M00020)
